One subsystem of Escherichia_45 (cgj-tang/MAMBO_MCMC_run), a genome-scale metabolic model of Escherichia coli O55:H7 str. CB9615: 184 reactions and 256 genes (part 1 of 2).
The model file names no subsystems; reactions are grouped by the subsystem or pathway that their identifiers have in BiGG, VMH, KEGG or MetaCyc, so a group may be only a fragment of its pathway.

- H+ [extracellular_0] + Adenosine [extracellular_0] <-> H+ [cytosol_0] + Adenosine [cytosol_0]. ADNt2r, encoded by fig|701177.3.peg.3638.
- H+ [extracellular_0] + Fumarate [extracellular_0] <-> H+ [cytosol_0] + Fumarate [cytosol_0]. Transport of dicarboxylates extracellular (EC 2.A.56.-.-), encoded by fig|701177.3.peg.784.
- 2 H+ [extracellular_0] + Fumarate [extracellular_0] <-> 2 H+ [cytosol_0] + Fumarate [cytosol_0]. Fumarate transport via proton symport (2 H), encoded by fig|701177.3.peg.4284.
- 2 H+ [cytosol_0] + H2 [cytosol_0] + Ubiquinone-8 [cytosol_0] -> 2 H+ [extracellular_0] + Ubiquinol-8 [cytosol_0]. hydrogenase (ubiquinone-8: 2 protons) (EC 1.18.99.1), encoded by (((fig|701177.3.peg.1192) or (fig|701177.3.peg.3740)) and ((fig|701177.3.peg.1193) or (fig|701177.3.peg.3737))) or (((fig|701177.3.peg.3384) or (fig|701177.3.peg.3037)) and (fig|701177.3.peg.3380) and (fig|701177.3.peg.3383) and (fig|701177.3.peg.3381) and (fig|701177.3.peg.3382) and ((fig|701177.3.peg.1198) or (fig|701177.3.peg.894)) and (fig|701177.3.peg.3385) and (fig|701177.3.peg.3381) and (fig|701177.3.peg.1194) and (fig|701177.3.peg.3381)).
- H2O [cytosol_0] + ATP [cytosol_0] + Galactose [extracellular_0] -> ADP [cytosol_0] + Phosphate [cytosol_0] + H+ [cytosol_0] + Galactose [cytosol_0]. D galactose transport via ABC system, encoded by (fig|701177.3.peg.2713) and (fig|701177.3.peg.2711) and (fig|701177.3.peg.2712).
- H+ [extracellular_0] + Galactose [extracellular_0] <-> H+ [cytosol_0] + Galactose [cytosol_0]. D-galactose transport in via proton symport, encoded by fig|701177.3.peg.3616.
- H2O [cytosol_0] + ATP [cytosol_0] + L-methionine R-oxide [extracellular_0] -> ADP [cytosol_0] + Phosphate [cytosol_0] + H+ [cytosol_0] + L-methionine R-oxide [cytosol_0]. L-methionine R-oxide transport via ABC system, encoded by ((fig|701177.3.peg.205) or (fig|701177.3.peg.4471)) and (fig|701177.3.peg.206) and unknown gene.
- H2O [cytosol_0] + ATP [cytosol_0] + Pb [cytosol_0] -> ADP [cytosol_0] + Phosphate [cytosol_0] + H+ [cytosol_0] + Pb [extracellular_0]. Lead (Pb+2) ABC transporter, encoded by (fig|701177.3.peg.596) or (fig|701177.3.peg.4190).
- H2O [cytosol_0] + ATP [cytosol_0] + Xylose [extracellular_0] -> ADP [cytosol_0] + Phosphate [cytosol_0] + H+ [cytosol_0] + Xylose [cytosol_0]. D xylose transport via ABC system, encoded by (fig|701177.3.peg.4332) and (fig|701177.3.peg.4331) and (fig|701177.3.peg.4333).
- H+ [extracellular_0] + Xylose [extracellular_0] <-> H+ [cytosol_0] + Xylose [cytosol_0]. D-xylose transport in via proton symport, encoded by unknown gene and (fig|701177.3.peg.4855).
- Glycine [extracellular_0] + H+ [extracellular_0] <-> Glycine [cytosol_0] + H+ [cytosol_0]. glycine transport in/out via proton symport (EC 2.A.3.1.-), encoded by (fig|701177.3.peg.5041) or (fig|701177.3.peg.6).
- H2O [cytosol_0] + ATP [cytosol_0] + L-alanylglycine [extracellular_0] -> ADP [cytosol_0] + Phosphate [cytosol_0] + H+ [cytosol_0] + L-alanylglycine [cytosol_0]. oligopeptide transporting ATPase (EC 3.6.3.23, 3.A.1.5.-), encoded by (fig|701177.3.peg.1505) or (fig|701177.3.peg.1503) or (fig|701177.3.peg.1504) or (fig|701177.3.peg.4304) or (fig|701177.3.peg.1501).
- H+ [extracellular_0] + Deoxyuridine [extracellular_0] <-> H+ [cytosol_0] + Deoxyuridine [cytosol_0]. deoxyuridine transport in via proton symport, encoded by fig|701177.3.peg.3638.
- H2O [cytosol_0] + ATP [cytosol_0] + ala-L-Thr-L [extracellular_0] -> ADP [cytosol_0] + Phosphate [cytosol_0] + H+ [cytosol_0] + ala-L-Thr-L [cytosol_0]. Dipeptide transport via ABC system (ala-thr) (EC 3.A.1.5.-), encoded by (fig|701177.3.peg.1505) or (fig|701177.3.peg.1503) or (fig|701177.3.peg.1504) or (fig|701177.3.peg.4304) or (fig|701177.3.peg.1501).
- PPi [cytosol_0] + H+ [cytosol_0] -> PPi [extracellular_0] + H+ [extracellular_0]. phosphate ABC transporter permease protein, encoded by (fig|701177.3.peg.4238) or (fig|701177.3.peg.3730).
- H+ [extracellular_0] + Putrescine [extracellular_0] -> H+ [cytosol_0] + Putrescine [cytosol_0]. Transport of putrescine extracellular, encoded by fig|701177.3.peg.847.
- Ornithine [cytosol_0] + Putrescine [extracellular_0] <-> Ornithine [extracellular_0] + Putrescine [cytosol_0]. putrescine/ornithine antiporter, encoded by fig|701177.3.peg.847.
- L-Arginine [extracellular_0] + Ornithine [cytosol_0] <-> L-Arginine [cytosol_0] + Ornithine [extracellular_0]. arginine/ornithine antiporter, encoded by fig|701177.3.peg.1996.
- H2O [cytosol_0] + ATP [cytosol_0] + ala-L-glu-L [extracellular_0] -> ADP [cytosol_0] + Phosphate [cytosol_0] + H+ [cytosol_0] + ala-L-glu-L [cytosol_0]. Dipeptide transport via ABC system (ala-glu) (EC 3.A.1.5.-), encoded by (fig|701177.3.peg.1505) or (fig|701177.3.peg.1503) or (fig|701177.3.peg.1504) or (fig|701177.3.peg.4304) or (fig|701177.3.peg.1501).
- Phosphoenolpyruvate [cytosol_0] + Salicin [extracellular_0] <-> Pyruvate [cytosol_0] + Salicin-6P [cytosol_0]. salicin transport via PEP:Pyr PTS, encoded by ((fig|701177.3.peg.2952) or (fig|701177.3.peg.4769) or (fig|701177.3.peg.2979)) and unknown genes.
- Phosphoenolpyruvate [cytosol_0] + GLUM [extracellular_0] <-> Pyruvate [cytosol_0] + D-Glucosamine phosphate [cytosol_0]. D-glucosamine transport via PEP:Pyr PTS, encoded by ((fig|701177.3.peg.2952) or (fig|701177.3.peg.2979) or (fig|701177.3.peg.4769)) and unknown gene.
- Phosphoenolpyruvate [cytosol_0] + D-Fructose [extracellular_0] <-> Pyruvate [cytosol_0] + D-fructose-1-phosphate [cytosol_0]. D-fructose transport via PEP:Pyr PTS, encoded by ((fig|701177.3.peg.2731) or (fig|701177.3.peg.4709)) and ((fig|701177.3.peg.2733) or (fig|701177.3.peg.4710)) and ((fig|701177.3.peg.4709) or (fig|701177.3.peg.2731) or (fig|701177.3.peg.4770)) and unknown gene and ((fig|701177.3.peg.4769) or (fig|701177.3.peg.2979) or (fig|701177.3.peg.2952)).
- Phosphoenolpyruvate [cytosol_0] + D-Mannitol [extracellular_0] <-> Pyruvate [cytosol_0] + D-mannitol-1-phosphate [cytosol_0]. mannitol transport via PEP:Pyr PTS, encoded by (fig|701177.3.peg.4360) and (fig|701177.3.peg.4360) and unknown gene and ((fig|701177.3.peg.4769) or (fig|701177.3.peg.2979) or (fig|701177.3.peg.2952)) and (fig|701177.3.peg.4360).
- Phosphoenolpyruvate [cytosol_0] + Maltose [extracellular_0] <-> Pyruvate [cytosol_0] + maltose-6-phosphate [cytosol_0]. maltose transport via PEP:Pyr PTS, encoded by (fig|701177.3.peg.4861) or (unknown gene and ((fig|701177.3.peg.4498) or (fig|701177.3.peg.2013)) and ((fig|701177.3.peg.2952) or (fig|701177.3.peg.2979) or (fig|701177.3.peg.4769)) and ((fig|701177.3.peg.2013) or (fig|701177.3.peg.4498))).
- Phosphoenolpyruvate [cytosol_0] + Sucrose [extracellular_0] <-> Pyruvate [cytosol_0] + 6-Phosphosucrose [cytosol_0]. sucrose transport via PEP:Pyr PTS, encoded by (fig|701177.3.peg.2991) and (fig|701177.3.peg.2991) and ((fig|701177.3.peg.4769) or (fig|701177.3.peg.2979) or (fig|701177.3.peg.2952)) and unknown gene.
- Phosphoenolpyruvate [cytosol_0] + Dulcose [extracellular_0] <-> Pyruvate [cytosol_0] + Galactitol 1-phosphate [cytosol_0]. Galactitol transport via PEP:Pyr PTS, encoded by (fig|701177.3.peg.2642) and (fig|701177.3.peg.2644) and unknown gene and ((fig|701177.3.peg.4769) or (fig|701177.3.peg.2979) or (fig|701177.3.peg.2952)) and (fig|701177.3.peg.2643).
- Phosphoenolpyruvate [cytosol_0] + N-Acetyl-D-glucosamine [extracellular_0] <-> Pyruvate [cytosol_0] + N-Acetyl-D-glucosamine 6-phosphate [cytosol_0]. N-Acetyl-D-glucosamine transport via PEP:Pyr PTS, encoded by (fig|701177.3.peg.834) and (fig|701177.3.peg.834) and ((fig|701177.3.peg.2952) or (fig|701177.3.peg.4769) or (fig|701177.3.peg.2979)) and unknown gene.
- Phosphoenolpyruvate [cytosol_0] + Ursin [extracellular_0] <-> Pyruvate [cytosol_0] + Arbutin-6P [cytosol_0]. arbutin transport via PEP:Pyr PTS, encoded by unknown genes and ((fig|701177.3.peg.4769) or (fig|701177.3.peg.2979) or (fig|701177.3.peg.2952)) and unknown genes.
- Phosphoenolpyruvate [cytosol_0] + Sorbitol [extracellular_0] <-> Pyruvate [cytosol_0] + Sorbitol 6-phosphate [cytosol_0]. D-sorbitol transport via PEP:Pyr PTS, encoded by ((fig|701177.3.peg.2952) or (fig|701177.3.peg.4769) or (fig|701177.3.peg.2979)) and (fig|701177.3.peg.3362) and (fig|701177.3.peg.3364) and unknown gene and (fig|701177.3.peg.3363).
- Phosphoenolpyruvate [cytosol_0] + D-Mannose [extracellular_0] <-> Pyruvate [cytosol_0] + D-mannose-6-phosphate [cytosol_0]. D-mannose transport via PEP:Pyr PTS, encoded by (fig|701177.3.peg.2272) or ((fig|701177.3.peg.2270) and (fig|701177.3.peg.2270) and ((fig|701177.3.peg.2952) or (fig|701177.3.peg.4769) or (fig|701177.3.peg.2979)) and (fig|701177.3.peg.2271) and unknown gene).
- D-Glucose [extracellular_0] + Phosphoenolpyruvate [cytosol_0] <-> Pyruvate [cytosol_0] + D-glucose-6-phosphate [cytosol_0]. D glucose transport via PEP Pyr PTS, encoded by ((fig|701177.3.peg.1352) and (fig|701177.3.peg.1352) and (fig|701177.3.peg.2980)) or (((fig|701177.3.peg.2952) or (fig|701177.3.peg.2979) or (fig|701177.3.peg.4769)) and (fig|701177.3.peg.2980) and unknown gene and (fig|701177.3.peg.1352) and (fig|701177.3.peg.1352)) or (((fig|701177.3.peg.2013) or (fig|701177.3.peg.4498)) and ((fig|701177.3.peg.2013) or (fig|701177.3.peg.4498))).
- Phosphoenolpyruvate [cytosol_0] + TRHL [extracellular_0] <-> Pyruvate [cytosol_0] + Trehalose 6-phosphate [cytosol_0]. trehalose transport via PEP:Pyr PTS, encoded by unknown gene and ((fig|701177.3.peg.2952) or (fig|701177.3.peg.2979) or (fig|701177.3.peg.4769)) and (fig|701177.3.peg.5074) and (fig|701177.3.peg.5074).
- 2 Phosphate [cytosol_0] + D-glucose-6-phosphate [extracellular_0] <-> 2 Phosphate [extracellular_0] + D-glucose-6-phosphate [cytosol_0]. Glucose-6-phosphate transport via phosphate antiport, encoded by fig|701177.3.peg.4480.
- 2 Phosphate [cytosol_0] + D-mannose-6-phosphate [extracellular_0] <-> 2 Phosphate [extracellular_0] + D-mannose-6-phosphate [cytosol_0]. Mannose-6-phosphate transport via phosphate antiport, encoded by fig|701177.3.peg.4480.
- H+ [extracellular_0] + L-Threonine [extracellular_0] <-> H+ [cytosol_0] + L-Threonine [cytosol_0]. THRt2, encoded by fig|701177.3.peg.3855.
- H2O [cytosol_0] + ATP [cytosol_0] + Cd2+ [cytosol_0] -> ADP [cytosol_0] + Phosphate [cytosol_0] + H+ [cytosol_0] + Cd2+ [extracellular_0]. Cadmium translocating P type ATPase (EC 3.6.3.3, 3.6.3.46, 3.A.3.-.-), encoded by (fig|701177.3.peg.596) or (fig|701177.3.peg.4190).
- H2O [cytosol_0] + ATP [cytosol_0] + Cbl [extracellular_0] -> ADP [cytosol_0] + Phosphate [cytosol_0] + H+ [cytosol_0] + Cbl [cytosol_0]. Cob(1)alamin transport via ABC system (EC 3.6.3.33), encoded by (fig|701177.3.peg.2108) and (fig|701177.3.peg.4789) and (fig|701177.3.peg.164) and (fig|701177.3.peg.2106).
- L-Lysine [extracellular_0] + H+ [extracellular_0] + Cadaverine [cytosol_0] <-> L-Lysine [cytosol_0] + H+ [cytosol_0] + Cadaverine [extracellular_0]. Lysine/Cadaverine antiporter, encoded by fig|701177.3.peg.4965.
- L-Lysine [extracellular_0] + H+ [extracellular_0] <-> L-Lysine [cytosol_0] + H+ [cytosol_0]. L-lysine reversible transport via proton symport, encoded by fig|701177.3.peg.2720.
- H+ [extracellular_0] + Inosine [extracellular_0] <-> H+ [cytosol_0] + Inosine [cytosol_0]. INSt2r, encoded by fig|701177.3.peg.3638.
- H2O [cytosol_0] + ATP [cytosol_0] + Glycerol-3-phosphate [extracellular_0] -> ADP [cytosol_0] + Phosphate [cytosol_0] + H+ [cytosol_0] + Glycerol-3-phosphate [cytosol_0]. ATP phosphohydrolase glycerol 3 phosphate importing (EC 3.6.3.20, 7.6.2.j), encoded by (fig|701177.3.peg.4166) or (fig|701177.3.peg.4169) or (fig|701177.3.peg.4167) or (fig|701177.3.peg.4168).
- H+ [extracellular_0] + Glycerol-3-phosphate [extracellular_0] <-> H+ [cytosol_0] + Glycerol-3-phosphate [cytosol_0]. glycerol-3-phosphate transport in via proton symport, encoded by fig|701177.3.peg.2805.
- H2O [cytosol_0] -> H2O [extracellular_0]. H2Ot5, encoded by unknown gene.
- L-Glutamate [extracellular_0] + Na+ [extracellular_0] <-> L-Glutamate [cytosol_0] + Na+ [cytosol_0]. Naglutamate symport, encoded by fig|701177.3.peg.4419.
- L-Glutamate [extracellular_0] + GABA [cytosol_0] <-> L-Glutamate [cytosol_0] + GABA [extracellular_0]. 4-aminobutyrate/glutamate antiport, encoded by fig|701177.3.peg.1845.
- L-Glutamate [extracellular_0] + H+ [extracellular_0] <-> L-Glutamate [cytosol_0] + H+ [cytosol_0]. GLUt2, encoded by fig|701177.3.peg.4906.
- H+ [extracellular_0] + GABA [extracellular_0] <-> H+ [cytosol_0] + GABA [cytosol_0]. Proline specific permease, encoded by fig|701177.3.peg.3324.
- H+ [extracellular_0] + Cytidine [extracellular_0] <-> H+ [cytosol_0] + Cytidine [cytosol_0]. Transport of cytidine extracellular, encoded by fig|701177.3.peg.3638.
- Ca2+ [cytosol_0] + H+ [extracellular_0] <-> Ca2+ [extracellular_0] + H+ [cytosol_0]. calcium transport in/out via proton antiporter (EC 2.A.19.-.-), encoded by fig|701177.3.peg.1477.
- NADH [cytosol_0] + NADP [cytosol_0] + 2 H+ [extracellular_0] <-> NAD [cytosol_0] + NADPH [cytosol_0] + 2 H+ [cytosol_0]. NAD(P) transhydrogenase (EC 1.6.1.1), encoded by ((fig|701177.3.peg.1993) and (fig|701177.3.peg.1994)) or (fig|701177.3.peg.4783).
- H2O [cytosol_0] + ATP [cytosol_0] + L-Leucine [extracellular_0] -> ADP [cytosol_0] + Phosphate [cytosol_0] + H+ [cytosol_0] + L-Leucine [cytosol_0]. nonpolar amino acid transporting ATPase (EC 3.6.3.22), encoded by (fig|701177.3.peg.4172) or (fig|701177.3.peg.4181) or (fig|701177.3.peg.4174) or (fig|701177.3.peg.4173) or (fig|701177.3.peg.4175) or (fig|701177.3.peg.4176).
- H+ [extracellular_0] + L-Leucine [extracellular_0] <-> H+ [cytosol_0] + L-Leucine [cytosol_0]. Branched chain amino acid:H+ symporter (Leucine), encoded by fig|701177.3.peg.503.
- H+ [extracellular_0] + Thymidine [extracellular_0] <-> H+ [cytosol_0] + Thymidine [cytosol_0]. Transport of thymidine extracellular, encoded by fig|701177.3.peg.3638.
- H2O [cytosol_0] + ATP [cytosol_0] + Cys-Gly [extracellular_0] -> ADP [cytosol_0] + Phosphate [cytosol_0] + H+ [cytosol_0] + Cys-Gly [cytosol_0]. oligopeptide transporting ATPase (EC 3.6.3.23, 3.A.1.5.-), encoded by (fig|701177.3.peg.1505) or (fig|701177.3.peg.1503) or (fig|701177.3.peg.1504) or (fig|701177.3.peg.4304) or (fig|701177.3.peg.1501).
- H+ [extracellular_0] + GLCN [extracellular_0] <-> H+ [cytosol_0] + GLCN [cytosol_0]. D gluconate transport via proton symport reversible, encoded by fig|701177.3.peg.4127.
- NH3 [extracellular_0] <-> NH3 [cytosol_0]. Ammonia transport via diffusion, encoded by fig|701177.3.peg.562.
- H2O [cytosol_0] + ATP [cytosol_0] + Fe2+ [extracellular_0] -> ADP [cytosol_0] + Phosphate [cytosol_0] + H+ [cytosol_0] + Fe2+ [cytosol_0]. iron (II) transport via ABC system, encoded by fig|701177.3.peg.4120.
- Nicotinamide ribonucleotide [extracellular_0] <-> Nicotinamide ribonucleotide [cytosol_0]. NMN permease, encoded by fig|701177.3.peg.906.
- H2O [cytosol_0] + ATP [cytosol_0] + Gly-Met [extracellular_0] -> ADP [cytosol_0] + Phosphate [cytosol_0] + H+ [cytosol_0] + Gly-Met [cytosol_0]. oligopeptide transporting ATPase (EC 3.6.3.23, 3.A.1.5.-), encoded by (fig|701177.3.peg.1505) or (fig|701177.3.peg.1503) or (fig|701177.3.peg.1504) or (fig|701177.3.peg.4304) or (fig|701177.3.peg.1501).
- H2O [cytosol_0] + ATP [cytosol_0] + Phosphate [extracellular_0] <-> ADP [cytosol_0] + 2 Phosphate [cytosol_0] + H+ [cytosol_0]. phosphate transporting ATPase (EC 3.6.3.27, 3.A.1.7.-, 7.3.2.1), encoded by (fig|701177.3.peg.4536) and (fig|701177.3.peg.4535) and ((fig|701177.3.peg.4142) or (fig|701177.3.peg.4537)) and (fig|701177.3.peg.4534).
- H2O [cytosol_0] + ATP [cytosol_0] + L-Methionine [extracellular_0] -> ADP [cytosol_0] + Phosphate [cytosol_0] + L-Methionine [cytosol_0] + H+ [cytosol_0]. nonpolar amino acid transporting ATPase (EC 3.6.3.22), encoded by unknown gene and ((fig|701177.3.peg.205) or (fig|701177.3.peg.4471)) and (fig|701177.3.peg.206).
- 0.5 O2 [cytosol_0] + 2.5 H+ [cytosol_0] + Ubiquinol-8 [cytosol_0] -> H2O [cytosol_0] + 2.5 H+ [extracellular_0] + Ubiquinone-8 [cytosol_0]. cytochrome oxidase bo3 (ubiquinol-8: 2.5 protons), encoded by (fig|701177.3.peg.539) or (fig|701177.3.peg.537) or (fig|701177.3.peg.536) or (fig|701177.3.peg.538) or (((fig|701177.3.peg.894) or (fig|701177.3.peg.1198)) and ((fig|701177.3.peg.1199) or (fig|701177.3.peg.895))) or unknown genes and (fig|701177.3.peg.873)) or ((fig|701177.3.peg.1103) and unknown gene and (fig|701177.3.peg.1104) and unknown genes.
- H+ [extracellular_0] + Deoxyadenosine [extracellular_0] <-> H+ [cytosol_0] + Deoxyadenosine [cytosol_0]. Transport of deoxyadenosine extracellular, encoded by (fig|701177.3.peg.3638) and unknown gene.
- H2O [cytosol_0] + ATP [cytosol_0] + Zn2+ [extracellular_0] -> ADP [cytosol_0] + Phosphate [cytosol_0] + Zn2+ [cytosol_0] + H+ [cytosol_0]. zinc transport via ABC system (EC 3.A.1.15.-, 7.2.2.s), encoded by unknown gene and (fig|701177.3.peg.2314) and unknown gene.
- fe3 [extracellular_0] -> fe3 [cytosol_0]. FE3t4, encoded by (fig|701177.3.peg.1241) and (fig|701177.3.peg.1242).
- H+ [extracellular_0] + Uridine [extracellular_0] <-> H+ [cytosol_0] + Uridine [cytosol_0]. Uridine permease, encoded by fig|701177.3.peg.3638.
- H+ [extracellular_0] + Palmitate [extracellular_0] <-> H+ [cytosol_0] + Palmitate [cytosol_0]. Hexadecanoate transport via proton symport, encoded by fig|701177.3.peg.2914.
- H2O [cytosol_0] + ATP [cytosol_0] + L-Histidine [extracellular_0] -> ADP [cytosol_0] + Phosphate [cytosol_0] + H+ [cytosol_0] + L-Histidine [cytosol_0]. ATP phosphohydrolase polar amino acid importing (EC 3.6.3.21), encoded by (fig|701177.3.peg.2878) or (fig|701177.3.peg.2877) or (fig|701177.3.peg.2875) or (fig|701177.3.peg.2876).
- H2O [cytosol_0] + ATP [cytosol_0] + ala-L-asp-L [extracellular_0] -> ADP [cytosol_0] + Phosphate [cytosol_0] + H+ [cytosol_0] + ala-L-asp-L [cytosol_0]. oligopeptide transporting ATPase (EC 3.6.3.23, 3.A.1.5.-), encoded by (fig|701177.3.peg.1505) or (fig|701177.3.peg.1503) or (fig|701177.3.peg.1504) or (fig|701177.3.peg.4304) or (fig|701177.3.peg.1501).
- H+ [extracellular_0] + Deoxycytidine [extracellular_0] <-> H+ [cytosol_0] + Deoxycytidine [cytosol_0]. Transport of deoxycytidine extracellular, encoded by fig|701177.3.peg.3638.
- H+ [extracellular_0] + L-Isoleucine [extracellular_0] <-> H+ [cytosol_0] + L-Isoleucine [cytosol_0]. Branched chain amino acid:H+ symporter (Isoleucine), encoded by fig|701177.3.peg.503.
- H+ [extracellular_0] + Melibiose [extracellular_0] <-> H+ [cytosol_0] + Melibiose [cytosol_0]. melibiose transport in via symport, encoded by fig|701177.3.peg.4952.
- H2O [cytosol_0] + ATP [cytosol_0] + Taurine [extracellular_0] -> ADP [cytosol_0] + Phosphate [cytosol_0] + H+ [cytosol_0] + Taurine [cytosol_0]. ATP phosphohydrolase taurine importing (EC 3.6.3.36, 3.A.1.17.-), encoded by (fig|701177.3.peg.467) or (fig|701177.3.peg.466) or (fig|701177.3.peg.468).
- H+ [extracellular_0] + 2-keto-3-deoxygluconate [extracellular_0] <-> H+ [cytosol_0] + 2-keto-3-deoxygluconate [cytosol_0]. 2-dehydro-3-deoxy-D-gluconate transport via proton symport, reversible, encoded by fig|701177.3.peg.4723.
- H2O [cytosol_0] + ATP [cytosol_0] + Gly-Phe [extracellular_0] -> ADP [cytosol_0] + Phosphate [cytosol_0] + H+ [cytosol_0] + Gly-Phe [cytosol_0]. Gly-Phe ABC transporters (EC 3.A.1.5.-), encoded by (fig|701177.3.peg.1505) or (fig|701177.3.peg.1503) or (fig|701177.3.peg.1504) or (fig|701177.3.peg.4304) or (fig|701177.3.peg.1501).
- H+ [extracellular_0] + D-Serine [extracellular_0] <-> H+ [cytosol_0] + D-Serine [cytosol_0]. D serine transport via proton symport (EC 2.A.3.1.-), encoded by fig|701177.3.peg.5041.
- H2O [cytosol_0] + ATP [cytosol_0] + Spermidine [extracellular_0] -> ADP [cytosol_0] + Phosphate [cytosol_0] + H+ [cytosol_0] + Spermidine [cytosol_0]. spermidine transport via ABC system (EC 3.6.3.31), encoded by unknown genes and (fig|701177.3.peg.1069) and unknown gene and (fig|701177.3.peg.1070) and (fig|701177.3.peg.1068) and unknown gene.
- L-Serine [extracellular_0] + H+ [extracellular_0] <-> L-Serine [cytosol_0] + H+ [cytosol_0]. SERt2 (EC 2.A.42.-.-), encoded by (fig|701177.3.peg.5041) or ((fig|701177.3.peg.3468) or (fig|701177.3.peg.3850) or (fig|701177.3.peg.4298)).
- PAN [extracellular_0] + Na+ [extracellular_0] <-> PAN [cytosol_0] + Na+ [cytosol_0]. Pantothenate sodium symporter, encoded by fig|701177.3.peg.3995.
- H2O [cytosol_0] + ATP [cytosol_0] + Ferrichrome [extracellular_0] -> ADP [cytosol_0] + Phosphate [cytosol_0] + H+ [cytosol_0] + Ferrichrome [cytosol_0]. ferrichrome transport via ABC system, encoded by (fig|701177.3.peg.157) and unknown gene and (fig|701177.3.peg.159) and (fig|701177.3.peg.158).
- H2O [cytosol_0] + ATP [cytosol_0] + D-Methionine [extracellular_0] -> ADP [cytosol_0] + Phosphate [cytosol_0] + H+ [cytosol_0] + D-Methionine [cytosol_0]. D methionine transport via ABC system (EC 7.4.2.j), encoded by unknown gene and ((fig|701177.3.peg.4471) or (fig|701177.3.peg.205)) and (fig|701177.3.peg.206).
- L-Aspartate [extracellular_0] + H+ [extracellular_0] <-> L-Aspartate [cytosol_0] + H+ [cytosol_0]. Aspartate-H+ symport, encoded by fig|701177.3.peg.4906.
- L-Aspartate [extracellular_0] + 3 H+ [extracellular_0] <-> L-Aspartate [cytosol_0] + 3 H+ [cytosol_0]. L-asparate transport via proton symport (3 H), encoded by (fig|701177.3.peg.4970) and (fig|701177.3.peg.4955).
- L-Aspartate [extracellular_0] + 2 H+ [extracellular_0] <-> L-Aspartate [cytosol_0] + 2 H+ [cytosol_0]. Aspartate transport via proton symport (2 H), encoded by fig|701177.3.peg.4284.
- L-Alanine [extracellular_0] + H+ [extracellular_0] <-> L-Alanine [cytosol_0] + H+ [cytosol_0]. L-alanine transport in via proton symport, encoded by fig|701177.3.peg.6.
- H2O [cytosol_0] + ATP [cytosol_0] + Gly-Cys [extracellular_0] -> ADP [cytosol_0] + Phosphate [cytosol_0] + H+ [cytosol_0] + Gly-Cys [cytosol_0]. Gly-Cys ABC transporters (EC 3.A.1.5.-), encoded by (fig|701177.3.peg.1505) or (fig|701177.3.peg.1503) or (fig|701177.3.peg.1504) or (fig|701177.3.peg.4304) or (fig|701177.3.peg.1501).
- H+ [extracellular_0] + Deoxyguanosine [extracellular_0] <-> H+ [cytosol_0] + Deoxyguanosine [cytosol_0]. deoxyguanosine transport in via proton symport, encoded by fig|701177.3.peg.3638.
- H2O [cytosol_0] + ATP [cytosol_0] + Putrescine [extracellular_0] -> ADP [cytosol_0] + Phosphate [cytosol_0] + H+ [cytosol_0] + Putrescine [cytosol_0]. putrescine transport via ABC system (EC 3.6.3.31), encoded by unknown genes and (fig|701177.3.peg.1070) and (fig|701177.3.peg.1068) and (fig|701177.3.peg.1069) and unknown gene.
- H+ [extracellular_0] + Glucuronate [extracellular_0] <-> H+ [cytosol_0] + Glucuronate [cytosol_0]. D glucuronate transport via proton symport reversible (EC 2.A.1.14.-), encoded by fig|701177.3.peg.3834.
- H+ [extracellular_0] + XAN [extracellular_0] <-> H+ [cytosol_0] + XAN [cytosol_0]. Xanthine ion-coupled transport (EC 2.A.40.-.-), encoded by (fig|701177.3.peg.4420) or (fig|701177.3.peg.634).
- NADH [cytosol_0] + 4.5 H+ [cytosol_0] + Ubiquinone-8 [cytosol_0] <-> NAD [cytosol_0] + 3.5 H+ [extracellular_0] + Ubiquinol-8 [cytosol_0]. NADH dehydrogenase (ubiquinone-8 & 3.5 protons) (EC 1.6.5.3), encoded by (fig|701177.3.peg.2847) and (fig|701177.3.peg.2848) and (fig|701177.3.peg.2846) and (fig|701177.3.peg.2843) and (fig|701177.3.peg.2853) and (fig|701177.3.peg.2850) and (fig|701177.3.peg.2852) and (fig|701177.3.peg.2849) and (fig|701177.3.peg.2844) and (fig|701177.3.peg.2854) and (fig|701177.3.peg.2855) and (fig|701177.3.peg.2845) and (fig|701177.3.peg.2851) and (fig|701177.3.peg.2853).

Subsystem: Transport